v4.1.2 (Halion1/dFBA-Y.lipo): Arginine and proline metabolism
Organism: Yarrowia lipolytica
33 reactions and 19 genes.

1. adenosylmethionine decarboxylase (y000145), EC 4.1.1.50
   H+ + S-adenosyl-L-methionine -> carbon dioxide + S-adenosylmethioninamine  (cytoplasm)
   Genes: YALI0E20361g
   Evidence: PMID 3087344
   KEGG R00178
   Note: Reaction included due to orthology with S. cerevisiae gene, added by getModelFromHomology

2. spermidine synthase (y001001), EC 2.5.1.16
   putrescine + S-adenosylmethioninamine -> 5'-S-methyl-5'-thioadenosine + H+ + spermidine  (cytoplasm)
   Genes: YALI0E04763g or YALI0E33143g
   KEGG R01920

3. spermine synthase (y001002), EC 2.5.1.22
   S-adenosylmethioninamine + spermidine -> 5'-S-methyl-5'-thioadenosine + H+ + spermine  (cytoplasm)
   Genes: YALI0E04763g or YALI0E33143g
   KEGG R02869

4. poylamine oxidase (y000937), EC 1.5.3.17
   H2O + oxygen + spermine -> hydrogen peroxide + spermidine + 3-aminopropanal  (cytoplasm)
   Genes: YALI0B23430g
   Evidence: PMID 12670477
   Note: Reaction curated in iYali4.0

5. aldehyde dehydrogenase (acetylaldehyde, NAD) (y000174), EC 1.2.1.5
   acetaldehyde + H2O + NAD -> acetate + 2 H+ + NADH  (mitochondrion)
   Genes: YALI0C03025g or YALI0D07942g or YALI0E00264g or YALI0F04444g
   Evidence: PMID 15256563
   KEGG R00710
   Note: Reaction included due to orthology with S. cerevisiae gene, added by getModelFromHomology

6. aldehyde dehydrogenase (acetylaldehyde, NADP) (y000175), EC 1.2.1.5
   acetaldehyde + H2O + NADP(+) -> acetate + 2 H+ + NADPH  (mitochondrion)
   Genes: YALI0C03025g or YALI0D07942g or YALI0E00264g or YALI0F04444g
   Evidence: PMID 15256563
   KEGG R00711
   Note: Reaction included due to orthology with S. cerevisiae gene, added by getModelFromHomology

7. aldehyde dehydrogenase (indole-3-acetaldehyde, NAD) (y000176), EC 1.2.1.5
   H2O + indol-3-ylacetaldehyde + NAD -> 2 H+ + indole-3-acetate + NADH  (mitochondrion)
   Genes: YALI0C03025g or YALI0D07942g or YALI0E00264g or YALI0F04444g
   KEGG R02678
   Note: Reaction included due to orthology with S. cerevisiae gene, added by getModelFromHomology

8. aldehyde dehydrogenase (indole-3-acetaldehyde, NADP) (y000178), EC 1.2.1.5
   H2O + indol-3-ylacetaldehyde + NADP(+) -> 2 H+ + indole-3-acetate + NADPH  (mitochondrion)
   Genes: YALI0C03025g or YALI0D07942g or YALI0E00264g or YALI0F04444g
   Evidence: PMID 9675847
   Note: Reaction included due to orthology with S. cerevisiae gene, added by getModelFromHomology

9. Aminobutyraldehyde dehydrogenase (y000201), EC 1.2.1.5
   4-aminobutanal + H2O + NAD -> gamma-aminobutyrate + 2 H+ + NADH  (mitochondrion)
   Genes: YALI0C03025g or YALI0D07942g or YALI0E00264g or YALI0F04444g
   KEGG R02549

10. arginase (y000206), EC 3.5.3.1
   H2O + L-arginine -> ornithine + urea  (cytoplasm)
   Genes: YALI0E07535g
   Note: Reaction included due to orthology and bidirectional BLAST with S. cerevisiae gene, added by getModelFromHomology

11. ornithine decarboxylase (y000817), EC 4.1.1.17
   H+ + ornithine -> carbon dioxide + putrescine  (cytoplasm)
   Genes: YALI0B11330g
   Note: Reaction included due to bidirectional BLAST with S. cerevisiae gene, added by getModelFromHomology

12. ornithine transaminase (y000819), EC 2.6.1.13
   2-oxoglutarate + ornithine -> L-glutamate + L-glutamic 5-semialdehyde  (cytoplasm)
   Genes: YALI0C04433g
   Note: Reaction included due to orthology and bidirectional BLAST with S. cerevisiae gene, added by getModelFromHomology

13. aspartate transaminase (y000216), EC 2.6.1.1
   2-oxoglutarate + L-aspartate <-> L-glutamate + oxaloacetate  (cytoplasm)
   Genes: YALI0B02178g or YALI0F29337g
   Evidence: PMID 1859361
   KEGG R00355
   Note: Reaction included due to bidirectional BLAST with S. cerevisiae gene, added by getModelFromHomology

14. glutamate 5-kinase (y000468), EC 2.7.2.11
   ATP + L-glutamate -> ADP + L-gamma-glutamyl phosphate  (cytoplasm)
   Genes: YALI0A19206g
   KEGG R00239
   Note: Reaction included due to orthology and bidirectional BLAST with S. cerevisiae gene, added by getModelFromHomology

15. glutamate-5-semialdehyde dehydrogenase (y000473), EC 1.2.1.41
   H+ + L-gamma-glutamyl phosphate + NADPH -> L-glutamic 5-semialdehyde + NADP(+) + phosphate  (cytoplasm)
   Genes: YALI0E30481g
   KEGG R03313
   Note: Reaction included due to orthology and bidirectional BLAST with S. cerevisiae gene, added by getModelFromHomology

16. L-Glutamate 5-semialdehyde:NAD+ oxidoreductase (y300057), EC 1.5.1.12
   H2O + L-glutamic 5-semialdehyde + NAD <-> H+ + L-glutamate + NADH  (cytoplasm)
   Genes: YALI0B09647g
   Note: Reaction included from KEGG

17. aldehyde dehydrogenase (acetaldehyde, NADP) (y000173), EC 1.2.1.4
   acetaldehyde + H2O + NADP(+) -> acetate + 2 H+ + NADPH  (cytoplasm)
   Genes: YALI0C03025g or YALI0D07942g or YALI0E00264g or YALI0F04444g
   Evidence: PMID 15256563
   KEGG R00711
   Note: Reaction included due to orthology with S. cerevisiae gene, added by getModelFromHomology

18. aldehyde dehydrogenase (indole-3-acetaldehyde, NADP) (y000177), EC 1.2.1.4
   H2O + indol-3-ylacetaldehyde + NADP(+) -> 2 H+ + indole-3-acetate + NADPH  (cytoplasm)
   Genes: YALI0C03025g or YALI0D07942g or YALI0E00264g or YALI0F04444g
   Note: Reaction included due to orthology with S. cerevisiae gene, added by getModelFromHomology

19. cytosine deaminase (y000318), EC 3.5.4.1
   cytosine + H+ + H2O -> ammonium + uracil  (cytoplasm)
   Genes: YALI0F22517g
   Note: Reaction included due to orthology with S. cerevisiae gene, added by getModelFromHomology

20. L-1-pyrroline-3-hydroxy-5-carboxylate dehydrogenase (y000672), EC 1.2.1.88
   1-pyrroline-3-hydroxy-5-carboxylic acid + 2 H2O + NAD <-> erythro-4-hydroxy-L-glutamic acid + H+ + NADH  (mitochondrion)
   Genes: YALI0B09647g
   KEGG R04444
   Note: Reaction included due to orthology and bidirectional BLAST with S. cerevisiae gene, added by getModelFromHomology

21. L-4-hydroxyglutamate semialdehyde dehydrogenase (y000673), EC 1.2.1.88
   H2O + L-4-hydroxyglutamic semialdehyde + NAD <-> erythro-4-hydroxy-L-glutamic acid + 2 H+ + NADH  (mitochondrion)
   Genes: YALI0B09647g
   KEGG R05051
   Note: Reaction included due to orthology and bidirectional BLAST with S. cerevisiae gene, added by getModelFromHomology

22. L-erythro-4-hydroxyglutamate:2-oxoglutarate aminotransferase (y000682), EC 2.6.1.1
   2-oxoglutarate + erythro-4-hydroxy-L-glutamic acid -> L-glutamate + 4-hydroxy-2-oxoglutarate  (mitochondrion)
   Genes: YALI0B02178g or YALI0F29337g
   Note: Reaction included due to orthology with S. cerevisiae gene

23. 1-pyrroline-5-carboxylate dehydrogenase (y000012), EC 1.2.1.88
   1-pyrroline-5-carboxylate + 2 H2O + NAD <-> H+ + L-glutamate + NADH  (mitochondrion)
   Genes: YALI0B09647g
   Evidence: PMID 387737
   Note: Reaction included due to orthology and bidirectional BLAST with S. cerevisiae gene, added by getModelFromHomology

24. aspartate transaminase (y000217), EC 2.6.1.1
   L-glutamate + oxaloacetate -> 2-oxoglutarate + L-aspartate  (mitochondrion)
   Genes: YALI0B02178g or YALI0F29337g
   Evidence: PMID 1482685
   KEGG R00355
   Note: Reaction included due to orthology with S. cerevisiae gene

25. L-erythro-4-hydroxyglutamate:2-oxoglutarate aminotransferase (y000681), EC 2.6.1.1
   2-oxoglutarate + erythro-4-hydroxy-L-glutamic acid -> L-glutamate + 4-hydroxy-2-oxoglutarate  (cytoplasm)
   Genes: YALI0B02178g or YALI0F29337g
   Note: Reaction included due to bidirectional BLAST with S. cerevisiae gene, added by getModelFromHomology

26. L-hydroxyproline reductase (NADP) (y000687), EC 1.5.1.2
   1-pyrroline-3-hydroxy-5-carboxylic acid + 2 H+ + NADPH -> L-proline + NADP(+)  (cytoplasm)
   Genes: YALI0B14399g
   KEGG R03293
   Note: Reaction included due to orthology with S. cerevisiae gene, added by getModelFromHomology

27. poylamine oxidase (y000936), EC 1.5.3.17
   H2O + oxygen + N(1)-acetylspermine -> hydrogen peroxide + 3-aminopropanal + N(1)-acetylspermidine  (cytoplasm)
   Genes: YALI0B23430g
   Evidence: PMID 12670477
   Note: Reaction curated in iYali4.0

28. polyamine oxidase (y000929), EC 1.5.3.17
   H2O + oxygen + N(1)-acetylspermidine -> hydrogen peroxide + 3-aminopropanal + N-acetylputrescine  (cytoplasm)
   Genes: YALI0B23430g
   Evidence: PMID 12670477
   Note: Reaction curated in iYali4.0

29. proline oxidase (NAD) (y000940), EC 1.5.5.2
   FAD + L-proline -> 1-pyrroline-5-carboxylate + FADH2  (mitochondrion)
   Genes: YALI0B09625g
   Note: Reaction included due to orthology with S. cerevisiae gene, added by getModelFromHomology

30. pyrroline-5-carboxylate reductase (y000957), EC 1.5.1.2
   1-pyrroline-5-carboxylate + 2 H+ + NADPH -> L-proline + NADP(+)  (cytoplasm)
   Genes: YALI0B14399g
   Note: Reaction included due to orthology with S. cerevisiae gene, added by getModelFromHomology

31. aspartate transaminase (y000218), EC 2.6.1.1
   2-oxoglutarate + L-aspartate <-> L-glutamate + oxaloacetate  (peroxisome)
   Genes: YALI0B02178g or YALI0F29337g
   Evidence: PMID 9288922
   KEGG R00355
   Note: Reaction included due to bidirectional BLAST with S. cerevisiae gene, added by getModelFromHomology

32. tyrosine transaminase (y001065), EC 2.6.1.1
   3-(4-hydroxyphenyl)pyruvate + L-glutamate -> 2-oxoglutarate + L-tyrosine  (peroxisome)
   Genes: YALI0B02178g or YALI0F29337g
   KEGG R00734
   Note: Reaction included due to bidirectional BLAST with S. cerevisiae gene, added by getModelFromHomology

33. L-erythro-4-hydroxyglutamate:2-oxoglutarate aminotransferase (y000683), EC 2.6.1.1
   2-oxoglutarate + erythro-4-hydroxy-L-glutamic acid -> 4-hydroxy-2-oxoglutarate + L-glutamate  (peroxisome)
   Genes: YALI0B02178g or YALI0F29337g
   Note: Reaction included due to bidirectional BLAST with S. cerevisiae gene, added by getModelFromHomology